Reactions with no subsystem in an organism or community that the file does not name
Subsystem of 134 (SBRG/bigg_models), a genome-scale metabolic model of an organism or community that the file does not name. It holds 8 reactions and 6 genes.

1. Ec_biomass_iJO1366_WT_53p95M
   0.000116 bis-molybdopterin guanine dinucleotide [cytosol] + 0.000223 Heme O [cytosol] + 0.000223 Protoheme [cytosol] + 0.000279 Acetyl-CoA [cytosol] + 0.004952 Calcium [cytosol] + 0.282306 L-Isoleucine [cytosol] + 0.024805 dATP [cytosol] + 0.031798 phosphatidylethanolamine (dihexadecanoyl, n-C16:0) [periplasm] + 0.006744 Spermidine [cytosol] + 0.009618 phosphatidylethanolamine (dihexadec-9enoyl, n-C16:1) [cytosol] + 0.214798 L-Proline [cytosol] + 0.000335 Nicotinamide adenine dinucleotide phosphate - reduced [cytosol] + 0.03327 Putrescine [cytosol] + 0.000223 10-Formyltetrahydrofolate [cytosol] + 0.025612 dCTP [cytosol] + 0.005707 Phosphatidylglycerol (dihexadecanoyl, n-C16:0) [cytosol] + 0.024805 dTTP [cytosol] + 7e-06 molybdopterin cytosine dinucleotide [cytosol] + 0.001345 two linked disacharide tripeptide murein units (uncrosslinked, middle of chain) [periplasm] + 0.004957 phosphatidylethanolamine (dioctadec-11-enoyl, n-C18:1) [cytosol] + 0.28742 L-Arginine [cytosol] + 0.000674 Cu2+ [cytosol] + 0.000673 three disacharide linked murein units (tetrapeptide crosslinked tetrapeptide (A2pm->D-ala) & tetrapeptide corsslinked tetrapeptide (A2pm->D-ala)) (middle of chain) [periplasm] + 9.8e-05 Succinyl-CoA [cytosol] + 0.000223 5,6,7,8-Tetrahydrofolate [cytosol] + 0.000223 5,10-Methylenetetrahydrofolate [cytosol] + 0.000223 Ubiquinol-8 [cytosol] + 0.000605 two disacharide linked murein units, tripeptide crosslinked tetrapeptide (A2pm->D-ala) (middle of chain) [periplasm] + 3.1e-05 Malonyl-CoA [cytosol] + 0.18569 potassium [cytosol] + 0.000168 Coenzyme A [cytosol] + 0.000324 Zinc [cytosol] + 0.000112 Nicotinamide adenine dinucleotide phosphate [cytosol] + 0.00118 cardiolipin (tetraoctadec-11-enoyl, n-C18:1) [periplasm] + 0.000307 nickel [cytosol] + 0.008253 magnesium [cytosol] + 0.000223 5-Methyltetrahydrofolate [cytosol] + 0.411184 L-Valine [cytosol] + 0.149336 L-Methionine [cytosol] + 0.000223 2-Demethylmenaquinol 8 [cytosol] + 0.007428 Fe3+ [cytosol] + 0.000223 Adenosylcobalamin [cytosol] + 0.209121 GTP [cytosol] + 0.003805 Phosphatidylglycerol (dihexadec-9-enoyl, n-C16:1) [periplasm] + 3e-06 lipoate (protein bound) [cytosol] + 0.000658 Mn2+ [cytosol] + 0.129799 CTP [cytosol] + 0.004126 Sulfate [cytosol] + 0.595297 Glycine [cytosol] + 0.000223 Flavin adenine dinucleotide oxidized [cytosol] + 0.140101 UTP [cytosol] + 0.499149 L-Alanine [cytosol] + 7e-06 molybdopterin guanine dinucleotide [cytosol] + 0.000223 Pyridoxal 5'-phosphate [cytosol] + 0.004952 Chloride [cytosol] + 2.5e-05 [2Fe-2S] iron-sulfur cluster [cytosol] + 0.209684 L-Serine [cytosol] + 0.000223 Riboflavin [cytosol] + 0.000223 S-Adenosyl-L-methionine [cytosol] + 0.000223 Siroheme [cytosol] + 0.006388 Fe2+ [cytosol] + 0.000223 Reduced glutathione [cytosol] + 0.255712 L-Glutamine [cytosol] + 0.002288 Phosphatidylglycerol (dioctadec-11-enoyl, n-C18:1) [cytosol] + 0.008151 core oligosaccharide lipid A [extracellular] + 2e-06 Biotin [cytosol] + 0.154187 Glycogen [cytosol] + 0.005381 two linked disacharide tetrapeptide murein units (uncrosslinked, middle of chain) [periplasm] + 0.001787 Nicotinamide adenine dinucleotide [cytosol] + 2.4e-05 Co2+ [cytosol] + 0.133993 L-Tyrosine [cytosol] + 48.7529 H2O [cytosol] + 0.234232 L-Aspartate [cytosol] + 4.5e-05 Nicotinamide adenine dinucleotide - reduced [cytosol] + 0.005448 two disacharide linked murein units, tetrapeptide corsslinked tetrapeptide (A2pm->D-ala) (middle of chain) [periplasm] + 0.000223 Menaquinol 8 [cytosol] + 0.004439 Phosphatidylglycerol (dihexadec-9-enoyl, n-C16:1) [cytosol] + 7e-06 Molybdate [cytosol] + 0.001961 Phosphatidylglycerol (dioctadec-11-enoyl, n-C18:1) [periplasm] + 0.088988 L-Cysteine [cytosol] + 54.12 ATP [cytosol] + 0.000223 chorismate [cytosol] + 5.5e-05 Undecaprenyl diphosphate [cytosol] + 0.437778 L-Leucine [cytosol] + 0.012379 Ammonium [cytosol] + 0.000248 [4Fe-4S] iron-sulfur cluster [cytosol] + 0.000223 Enterochelin [cytosol] + 0.002944 cardiolipin (tetrahexadecanoyl, n-C16:0) [periplasm] + 0.024732 phosphatidylethanolamine (dihexadec-9enoyl, n-C16:1) [periplasm] + 0.246506 L-Threonine [cytosol] + 0.255712 L-Glutamate [cytosol] + 0.00229 cardiolipin (tetrahexadec-9-enoyl, n-C16:1) [periplasm] + 0.092056 L-Histidine [cytosol] + 0.012366 phosphatidylethanolamine (dihexadecanoyl, n-C16:0) [cytosol] + 0.012747 phosphatidylethanolamine (dioctadec-11-enoyl, n-C18:1) [periplasm] + 0.000223 Thiamine diphosphate [cytosol] + 0.055234 L-Tryptophan [cytosol] + 0.004892 Phosphatidylglycerol (dihexadecanoyl, n-C16:0) [periplasm] + 0.025612 dGTP [cytosol] + 0.333448 L-Lysine [cytosol] + 0.234232 L-Asparagine [cytosol] + 0.180021 L-Phenylalanine [cytosol] => 53.95 ADP [cytosol] + 53.95 H+ [cytosol] + 0.749831 Diphosphate [cytosol] + 53.9459 Phosphate [cytosol]

2. Ec_biomass_iJO1366_core_53p95M
   0.000223 Protoheme [cytosol] + 0.005205 Calcium [cytosol] + 0.290529 L-Isoleucine [cytosol] + 0.026166 dATP [cytosol] + 0.000122 bis-molybdopterin guanine dinucleotide [cytosol] + 0.054154 phosphatidylethanolamine (dihexadec-9enoyl, n-C16:1) [cytosol] + 0.221055 L-Proline [cytosol] + 5.5e-05 Undecaprenyl diphosphate [cytosol] + 0.000223 10-Formyltetrahydrofolate [cytosol] + 0.027017 dCTP [cytosol] + 0.026166 dTTP [cytosol] + 0.295792 L-Arginine [cytosol] + 0.000709 Cu2+ [cytosol] + 0.000223 5,6,7,8-Tetrahydrofolate [cytosol] + 0.000223 5,10-Methylenetetrahydrofolate [cytosol] + 0.195193 potassium [cytosol] + 0.000576 Coenzyme A [cytosol] + 0.000341 Zinc [cytosol] + 0.000447 Nicotinamide adenine dinucleotide phosphate [cytosol] + 0.045946 phosphatidylethanolamine (dihexadecanoyl, n-C16:0) [periplasm] + 0.153686 L-Methionine [cytosol] + 0.007808 Fe3+ [cytosol] + 0.215096 GTP [cytosol] + 2.5e-05 Co2+ [cytosol] + 0.133508 CTP [cytosol] + 0.000323 nickel [cytosol] + 0.612638 Glycine [cytosol] + 0.000223 Flavin adenine dinucleotide oxidized [cytosol] + 0.144104 UTP [cytosol] + 0.513689 L-Alanine [cytosol] + 0.000223 Pyridoxal 5'-phosphate [cytosol] + 0.005205 Chloride [cytosol] + 2.6e-05 [2Fe-2S] iron-sulfur cluster [cytosol] + 0.215792 L-Serine [cytosol] + 0.000223 Riboflavin [cytosol] + 0.000223 S-Adenosyl-L-methionine [cytosol] + 0.000223 Siroheme [cytosol] + 0.008675 magnesium [cytosol] + 0.006715 Fe2+ [cytosol] + 0.26316 L-Glutamine [cytosol] + 2e-06 Biotin [cytosol] + 0.001831 Nicotinamide adenine dinucleotide [cytosol] + 0.000691 Mn2+ [cytosol] + 0.137896 L-Tyrosine [cytosol] + 48.6015 H2O [cytosol] + 0.241055 L-Aspartate [cytosol] + 0.423162 L-Valine [cytosol] + 0.019456 KDO(2)-lipid IV(A) [extracellular] + 7e-06 Molybdate [cytosol] + 0.343161 L-Lysine [cytosol] + 54.1248 ATP [cytosol] + 0.000223 2-Octaprenyl-6-hydroxyphenol [cytosol] + 0.450531 L-Leucine [cytosol] + 0.013013 Ammonium [cytosol] + 0.00026 [4Fe-4S] iron-sulfur cluster [cytosol] + 0.02106 phosphatidylethanolamine (dihexadec-9enoyl, n-C16:1) [periplasm] + 0.253687 L-Threonine [cytosol] + 0.26316 L-Glutamate [cytosol] + 0.241055 L-Asparagine [cytosol] + 0.094738 L-Histidine [cytosol] + 0.004338 Sulfate [cytosol] + 0.017868 phosphatidylethanolamine (dihexadecanoyl, n-C16:0) [cytosol] + 0.013894 two disacharide linked murein units, pentapeptide crosslinked tetrapeptide (A2pm->D-ala) (middle of chain) [periplasm] + 0.000223 Thiamine diphosphate [cytosol] + 0.056843 L-Tryptophan [cytosol] + 0.027017 dGTP [cytosol] + 0.09158 L-Cysteine [cytosol] + 0.185265 L-Phenylalanine [cytosol] => 53.95 ADP [cytosol] + 53.95 H+ [cytosol] + 0.773903 Diphosphate [cytosol] + 53.9457 Phosphate [cytosol]

3. Phenylpyruvate:oxygen oxidoreductase (hydroxylating,decarboxylating), EC 1.13.11.27
   O2 + Phenylpyruvate => 2 hydroxyphenylacetate + CO2  (cytosol)
   Genes: EcHS_A4453

4. LPS heptose kinase II (LPS core synthesis)
   ATP + heptosyl-phospho-heptosyl-heptosyl-kdo2-lipidA => ADP + H+ + phospho-heptosyl-phospho-heptosyl-heptosyl-kdo2-lipidA  (cytosol)
   Genes: EcHS_A3836

5. Glucosyltransferase II (LPS core synthesis)
   UDPglucose + galactosyl-glucosyl-inner core oligosaccharide lipid A => UDP + H+ + glucosyl-galactosyl-glucosyl-inner core oligosaccharide lipid A  (cytosol)
   Genes: EcHS_A3838

6. Glucosyltransferase III (LPS core synthesis)
   glucosyl-galactosyl-glucosyl-inner core oligosaccharide lipid A + UDPglucose => UDP + H+ + glucosyl-glucosyl-galactosyl-glucosyl-inner core oligosaccharide lipid A  (cytosol)
   Genes: EcHS_A3835

7. 3-hydroxyisobutyryl-CoA hydrolase, EC 3.1.2.4
   H2O + (S)-3-Hydroxyisobutyryl-CoA => Coenzyme A + 3-Hydroxy-2-methylpropanoate + H+  (cytosol)
   Genes: EcHS_A4452

8. Cellobiose transport via PEP:Pyr PTS
   Phosphoenolpyruvate [cytosol] + cellobiose [extracellular] => 6-Phospho-beta-D-glucosyl-(1,4)-D-glucose [cytosol] + Pyruvate [periplasm]
   Genes: EcHS_A1620